The Consensus Genome-Scale Metabolic Model of Yeast (hongzhonglu/digital_cell_course): Purine metabolism
Organism: Saccharomyces cerevisiae S288C
60 reactions and 37 genes.

1. adenylate cyclase (r_0147), EC 4.6.1.1
   ATP → 3',5'-cyclic AMP + diphosphate  (cytoplasm)
   Genes: CYR1

2. adenylate kinase (r_0148), EC 2.7.4.3
   AMP + ATP → 2 ADP  (cytoplasm)
   Genes: FAP7 or ADK1

3. ATP adenylyltransferase (r_0222), EC 2.7.7.5, 2.7.7.53
   ADP + ATP + H+ → P(1),P(4)-bis(5'-adenosyl) tetraphosphate + phosphate  (cytoplasm)
   Genes: APA2

4. ATP adenylyltransferase (r_0223), EC 2.7.7.5, 2.7.7.53
   ADP + GTP + H+ → P1-(5'-adenosyl),P4-(5'-guanosyl) tetraphosphate + phosphate  (cytoplasm)
   Genes: APA1

5. ATP adenylyltransferase (r_0224), EC 2.7.7.5, 2.7.7.53
   GDP + GTP + H+ → P(1),P(4)-bis(5'-guanosyl) tetraphosphate + phosphate  (cytoplasm)
   Genes: APA1

6. nucleoside diphosphate kinase (r_0800), EC 2.7.4.6
   ATP + GDP → ADP + GTP  (cytoplasm)
   Genes: YNK1

7. nucleoside triphosphatase (r_0804), EC 3.6.1.5
   GTP + H2O → GDP + H+ + phosphate  (cytoplasm)
   Genes: FUN12 or DNM1 or YND1
   Evidence: PMID 10409709

8. phosphoribosylpyrophosphate amidotransferase (r_0915), EC 2.4.2.14
   H2O + L-glutamine + PRPP → 5-phosphoribosylamine + diphosphate + L-glutamate  (cytoplasm)
   Genes: ADE4

9. phosphoribosylglycinamidine synthetase (r_0914), EC 6.3.3.1, 6.3.4.13
   5-phosphoribosylamine + ATP + L-glycine → 5-phospho-ribosyl-glycineamide + ADP + H+ + phosphate  (cytoplasm)
   Genes: ADE57

10. glycinamide ribotide transformylase (r_0499), EC 2.1.2.2
   10-formyl-THF + 5-phospho-ribosyl-glycineamide → 5'-phosphoribosyl-N-formylglycineamide + H+ + THF  (cytoplasm)
   Genes: ADE8

11. 5'-phosphoribosylformyl glycinamidine synthetase (r_0079), EC 6.3.5.3
   5'-phosphoribosyl-N-formylglycineamide + ATP + H2O + L-glutamine → 5'-phosphoribosyl-N-formylglycineamidine + ADP + H+ + L-glutamate + phosphate  (cytoplasm)
   Genes: ADE6

12. phopshoribosylaminoimidazole synthetase (r_0855), EC 6.3.3.1, 6.3.4.13
   5'-phosphoribosyl-N-formylglycineamidine + ATP → 5'-phosphoribosyl-5-aminoimidazole + ADP + H+ + phosphate  (cytoplasm)
   Genes: ADE57
   Note: MetaNetX ID curated (PR #220) | alternative MetaNetX ID MNXR108734 (PR #220) | model.S(601,678) curated (PR #222)

13. phosphoribosylaminoimidazole-carboxylase (r_0911), EC 4.1.1.21
   5'-phosphoribosyl-5-aminoimidazole + CO2 → H+ + phosphoribosyl-carboxy-aminoimidazole  (cytoplasm)
   Genes: ADE2
   Note: alternative MetaNetX ID MNXR136160 (PR #220) | KEGG ID curated (PR #220) | alternative KEGG ID "R07404, R7405" (PR #220) | model.S(288,700) curated (PR #222) | model.S(324,700) curated (PR #222) | model.S(610,700) curated (PR #222) | model.S(1035,700) curated (PR #222)

14. phosphoribosyl amino imidazolesuccinocarbozamide synthetase (r_0908), EC 6.3.2.6
   ATP + L-aspartate + phosphoribosyl-carboxy-aminoimidazole → 5'-phosphoribosyl-4-(N-succinocarboxamide)-5-aminoimidazole + ADP + 2 H+ + phosphate  (cytoplasm)
   Genes: ADE1
   Note: model.S(601,697) curated (PR #222)

15. adenylosuccinate lyase (AICAR) (r_0151), EC 4.3.2.2
   5'-phosphoribosyl-4-(N-succinocarboxamide)-5-aminoimidazole → AICAR + fumarate  (cytoplasm)
   Genes: ADE13

16. phosphoribosylaminoimidazolecarboxamide formyltransferase (r_0912), EC 2.1.2.3, 3.5.4.10
   10-formyl-THF + AICAR ⇌ phosphoribosyl-formamido-carboxamide + THF  (cytoplasm)
   Genes: ADE16 or ADE17

17. inosine monophosphate cyclohydrolase (r_0570), EC 2.1.2.3, 3.5.4.10
   phosphoribosyl-formamido-carboxamide ⇌ H2O + IMP  (cytoplasm)
   Genes: ADE16 or ADE17

18. 5'-nucleotidase (IMP) (r_0077), EC 3.1.3.99
   H2O + IMP → inosine + phosphate  (cytoplasm)
   Genes: ISN1
   Evidence: PMID 12735798

19. inosine phosphorylase (r_0951), EC 2.4.2.1
   inosine + phosphate ⇌ alpha-D-ribose 1-phosphate(2-) + hypoxanthine  (cytoplasm)
   Genes: PNP1
   Evidence: PMID 23670538

20. guanosine phosphorylase (r_0949), EC 2.4.2.1
   guanosine + phosphate ⇌ alpha-D-ribose 1-phosphate(2-) + guanine  (cytoplasm)
   Genes: PNP1
   Evidence: PMID 23670538

21. adenosine phosphorylase (r_4749), EC 2.4.2.1
   adenosine + phosphate ⇌ adenine + alpha-D-ribose 1-phosphate(2-)  (cytoplasm)
   Genes: PNP1
   Note: New rxns from databases curation (PR #304)

22. adenine phosphoribosyltransferase (r_0139), EC 2.4.2.7
   adenine + PRPP → AMP + diphosphate  (cytoplasm)
   Genes: APT2 or APT1
   Evidence: PMID 9864350

23. deoxyguanosine phosphorylase (r_4758), EC 2.4.2.1
   2'-deoxyguanosine + phosphate ⇌ guanine + 2-deoxy-D-ribose 1-phosphate  (cytoplasm)
   Genes: PNP1
   Note: New rxns from databases curation (PR #304)

24. insosine kinase (r_1850)
   ATP + inosine → ADP + H+ + IMP  (cytoplasm)

25. adenylosuccinate synthase (r_0153), EC 6.3.4.4
   GTP + IMP + L-aspartate → adenylo-succinate + GDP + 2 H+ + phosphate  (cytoplasm)
   Genes: ADE12

26. adenylosuccinate lyase (r_0152), EC 4.3.2.2
   adenylo-succinate ⇌ AMP + fumarate  (cytoplasm)
   Genes: ADE13

27. IMP dehydrogenase (r_0565), EC 1.1.1.205
   H2O + IMP + NAD → H+ + NADH + xanthosine-5-phosphate  (cytoplasm)
   Genes: IMD2 or IMD3 or IMD4
   Evidence: PMID 11003640

28. GMP synthase (r_0514), EC 6.3.5.2
   ATP + H2O + L-glutamine + xanthosine-5-phosphate → AMP + diphosphate + GMP + 2 H+ + L-glutamate  (cytoplasm)
   Genes: GUA1

29. guanylate kinase (r_0528), EC 2.7.4.8
   ATP + GMP → ADP + GDP  (cytoplasm)
   Genes: GUK1

30. 5'-nucleotidase (GMP) (r_1619)
   GMP + H2O → guanosine + phosphate  (cytoplasm)
   Genes: PHM8
   Evidence: PMID 23670538

31. guanosine kinase (r_1821)
   ATP + guanosine → ADP + GMP + H+  (cytoplasm)

32. 5'-nucleotidase (XMP) (r_1620)
   H2O + xanthosine-5-phosphate → phosphate + xanthosine  (cytoplasm)

33. guanosine phosphorylase (r_0950), EC 2.4.2.1
   guanosine + phosphate ⇌ alpha-D-ribose 1-phosphate(2-) + guanine  (mitochondrion)
   Genes: PNP1
   Evidence: PMID 23670538

34. ribonucleoside-triphosphate reductase (ATP) (r_0970)
   ATP + H+ + TRX1 → dATP + H2O + TRX1 disulphide  (cytoplasm)
   Genes: TRX2
   Note: alternative MetaNetX ID MNXR137376 (PR #220) | model.S(601,741) curated (PR #222)

35. dATP deamination (r_1723)
   dATP + H+ + H2O → ammonium + dITP  (cytoplasm)

36. nucleoside diphosphate kinase (r_0802), EC 2.7.4.6
   ATP + dIDP ⇌ ADP + dITP  (cytoplasm)
   Genes: YNK1

37. ribonucleoside-triphosphate reductase (GTP) (r_0972)
   GTP + H+ + TRX1 → dGTP + H2O + TRX1 disulphide  (cytoplasm)
   Genes: TRX2
   Note: alternative MetaNetX ID MNXR137377 (PR #220) | model.S(601,743) curated (PR #222)

38. nucleoside-triphosphatase (dGTP) (r_1975)
   dGTP + H2O → dGDP + H+ + phosphate  (cytoplasm)

39. deoxyguanylate kinase (dGMP:ATP) (r_0330), EC 2.7.4.8
   ATP + dGMP ⇌ ADP + dGDP  (cytoplasm)
   Genes: GUK1

40. nucleoside diphosphate kinase (r_0798), EC 2.7.4.6
   ATP + dGDP → ADP + dGTP  (cytoplasm)
   Genes: YNK1

41. nucleoside-diphosphatase (dGDP) (r_1974)
   dGDP + H2O → dGMP + H+ + phosphate  (cytoplasm)

42. ribonucleotide reductase (r_0974), EC 1.17.4.1
   ADP + H+ + TRX1 → dADP + H2O + TRX1 disulphide  (cytoplasm)
   Genes: RNR1 or RNR4 or RNR3 or RNR2
   Note: alternative MetaNetX ID MNXR137337 (PR #220) | model.S(601,745) curated (PR #222)

43. nucleoside diphosphate kinase (r_0796), EC 2.7.4.6
   ATP + dADP → ADP + dATP  (cytoplasm)
   Genes: YNK1

44. dADP deamination (r_1725)
   dADP + H+ + H2O → ammonium + dIDP  (cytoplasm)

45. deoxyadenylate kinase (r_1729)
   ATP + dAMP ⇌ ADP + dADP  (cytoplasm)
   Genes: FAP7

46. ribonucleotide reductase (r_0975), EC 1.17.4.1
   ADP + H+ + TRX1 → dADP + H2O + TRX1 disulphide  (nucleus)
   Genes: RNR1 or RNR4 or RNR3 or RNR2
   Note: alternative MetaNetX ID MNXR137337 (PR #220) | model.S(607,746) curated (PR #222)

47. ribonucleotide reductase (r_0978), EC 1.17.4.1
   GDP + H+ + TRX1 → dGDP + H2O + TRX1 disulphide  (cytoplasm)
   Genes: RNR1 or RNR4 or RNR3 or RNR2
   Note: alternative MetaNetX ID MNXR137338 (PR #220) | model.S(601,749) curated (PR #222)

48. ribonucleotide reductase (r_0979), EC 1.17.4.1
   GDP + H+ + TRX1 → dGDP + H2O + TRX1 disulphide  (nucleus)
   Genes: RNR1 or RNR4 or RNR3 or RNR2
   Note: alternative MetaNetX ID MNXR137338 (PR #220) | model.S(607,750) curated (PR #222)

49. xanthine phosphoribosyltransferase (r_1091), EC 2.4.2.-
   9H-xanthine + PRPP → diphosphate + xanthosine-5-phosphate  (cytoplasm)
   Genes: XPT1

50. 5'-nucleotidase (AMP) (r_1613)
   AMP + H2O → adenosine + phosphate  (cytoplasm)

51. adenosine kinase (r_0142), EC 2.7.1.20
   adenosine + ATP → ADP + AMP + H+  (cytoplasm)
   Genes: ADO1

52. ATP deamination (r_1722)
   ATP + H+ + H2O → ammonium + ITP  (cytoplasm)

53. ADP deamination (r_1724)
   ADP + H+ + H2O → ammonium + IDP  (cytoplasm)

54. nucleoside diphosphate kinase (r_0801), EC 2.7.4.6
   ATP + IDP → ADP + ITP  (cytoplasm)
   Genes: YNK1

55. ADP-ribose pyrophosphatase (EC 3.6.1.13) (ADP-ribose diphosphatase) (ADP-ribose phosphohydrolase) (Adenosine diphosphoribose pyrophosphatase) (ADPR-PPase) (r_4160)
   H2O + ADP-ribose ⇌ AMP + 2 H+ + D-ribofuranose 5-phosphate  (cytoplasm)
   Genes: YSA1
   Note: added after new annotation (PR #142)

56. alkaline phosphatase (r_4345), EC 3.1.3.-
   H2O + guanosine 2'-monophosphate → guanosine + phosphate  (cytoplasm)
   Note: added after the Biolog update (PR #149); metacyc:RXN-14512;guanosine 2'-monophosphate_P Source

57. Guanosine 3'-phosphate phosphohydrolase (r_4347), EC 3.1.3.6
   H2O + 3'-GMP → guanosine + phosphate  (cytoplasm)
   Note: added after the Biolog update (PR #149); rhea:27862;3'-GMP_P Source

58. adenosine 3'-phosphate phosphohydrolase (r_4376), EC 3.1.3.6
   H2O + 3'-AMP → adenosine + phosphate  (cytoplasm)
   Note: added after the Biolog update (PR #149); rhea:27898;3'-AMP_P Source

59. alkaline phosphatase (r_4495), EC 3.1.3.-
   adenosine 2'-phosphate + H2O → adenosine + phosphate  (cytoplasm)
   Note: added after the Biolog update (PR #149); rhea:37343;adenosine 2'-phosphate_P Source

60. guanylate cyclase (r_4766), EC 4.6.1.2
   GTP → 3',5'-cyclic GMP + diphosphate  (cytoplasm)
   Genes: CYR1
   Note: New rxns from databases curation (PR #304)

Genes: ISN1, ADE6, APT2, APT1, ADO1, CYR1, FAP7, ADK1, ADE13, ADE12, APA2, APA1, GUK1, ADE8, GUA1, IMD2, IMD3, IMD4, ADE16, ADE17, YNK1, FUN12, DNM1, YND1, ADE57, ADE1, ADE2, ADE4, PNP1, TRX2, RNR1, RNR4, RNR3, RNR2, XPT1, PHM8, YSA1